A KEGG organism pathway
Organism: Blattabacterium sp. (Blatta orientalis) (Prokaryotes > Bacteria > Bacteroidota > Blattabacterium)
Projected from a reference pathway through KEGG orthologs, so not all of it need apply to this organism.

[Reaction sequence 1 (genes listed for only part of it)]
(1) Chorismate => Anthranilate. Chorismate + Ammonia <=> Anthranilate + Pyruvate + H2O (R00985, EC 4.1.3.27). Catalysed by anthranilate synthase component I: BLBBOR_417; anthranilate synthase component II: BLBBOR_418. Alternatively: Chorismate + L-Glutamine <=> Anthranilate + Pyruvate + L-Glutamate (R00986, EC 4.1.3.27). Catalysed by anthranilate synthase component I: BLBBOR_417; anthranilate synthase component II: BLBBOR_418.
(2) Anthranilate <=> N-(5-Phospho-D-ribosyl)anthranilate. N-(5-Phospho-D-ribosyl)anthranilate + Diphosphate <=> Anthranilate + 5-Phospho-alpha-D-ribose 1-diphosphate (R01073, EC 2.4.2.18). Catalysed by anthranilate phosphoribosyltransferase: BLBBOR_419.
(3) N-(5-Phospho-D-ribosyl)anthranilate <=> 1-(2-Carboxyphenylamino)-1-deoxy-D-ribulose 5-phosphate. Reaction R03509. No gene is listed for this step.
(4) 1-(2-Carboxyphenylamino)-1-deoxy-D-ribulose 5-phosphate <=> Indoleglycerol phosphate. 1-(2-Carboxyphenylamino)-1-deoxy-D-ribulose 5-phosphate <=> Indoleglycerol phosphate + CO2 + H2O (R03508, EC 4.1.1.48). Catalysed by indole-3-glycerol phosphate synthase: BLBBOR_420.
(5) Indoleglycerol phosphate <=> L-Tryptophan. L-Serine + Indoleglycerol phosphate <=> L-Tryptophan + D-Glyceraldehyde 3-phosphate + H2O (R02722, EC 4.2.1.20). Catalysed by tryptophan synthase alpha chain: BLBBOR_422; tryptophan synthase beta chain: BLBBOR_421.

[Reaction sequence 2 (genes listed for only part of it)]
(1) Phosphoenolpyruvate + D-Erythrose 4-phosphate => 2-Dehydro-3-deoxy-D-arabino-heptonate 7-phosphate. Reaction R01826. No gene is listed for this step.
(2) 2-Dehydro-3-deoxy-D-arabino-heptonate 7-phosphate => 3-Dehydroquinate. 2-Dehydro-3-deoxy-D-arabino-heptonate 7-phosphate <=> 3-Dehydroquinate + Orthophosphate (R03083, EC 4.2.3.4). Catalysed by 3-dehydroquinate synthase: BLBBOR_490.
(3) 3-Dehydroquinate <=> 3-Dehydroshikimate. 3-Dehydroquinate <=> 3-Dehydroshikimate + H2O (R03084, EC 4.2.1.10). Catalysed by 3-dehydroquinate dehydratase II: BLBBOR_085.
(4) 3-Dehydroshikimate <=> Shikimate. Reaction R02413. No gene is listed for this step.
(5) Shikimate => Shikimate 3-phosphate. ATP + Shikimate <=> ADP + Shikimate 3-phosphate (R02412, EC 2.7.1.71). Catalysed by shikimate kinase: BLBBOR_426.
(6) Shikimate 3-phosphate <=> 5-O-(1-Carboxyvinyl)-3-phosphoshikimate. Phosphoenolpyruvate + Shikimate 3-phosphate <=> Orthophosphate + 5-O-(1-Carboxyvinyl)-3-phosphoshikimate (R03460, EC 2.5.1.19). Catalysed by 3-phosphoshikimate 1-carboxyvinyltransferase: BLBBOR_403.
(7) 5-O-(1-Carboxyvinyl)-3-phosphoshikimate => Chorismate. 5-O-(1-Carboxyvinyl)-3-phosphoshikimate <=> Chorismate + Orthophosphate (R01714, EC 4.2.3.5). Catalysed by chorismate synthase: BLBBOR_188.

[Reaction sequence 3]
(1) Chorismate <=> Prephenate (R01715, EC 5.4.99.5). Catalysed by chorismate mutase: BLBBOR_343.
(2) Prephenate => Phenylpyruvate. Prephenate <=> Phenylpyruvate + H2O + CO2 (R01373, EC 4.2.1.51). Catalysed by prephenate dehydratase: BLBBOR_340.
(3) Phenylpyruvate <=> L-Phenylalanine. L-Phenylalanine + 2-Oxoglutarate <=> Phenylpyruvate + L-Glutamate (R00694, EC 2.6.1.1, 2.6.1.9). Catalysed by aspartate aminotransferase: BLBBOR_354; histidinol-phosphate aminotransferase: BLBBOR_431.

[Reaction sequence 4]
(1) Chorismate <=> Prephenate. Reaction R01715 (BLBBOR_343), as in step 1 of reaction sequence 3.
(2) Prephenate <=> 3-(4-Hydroxyphenyl)pyruvate. Prephenate + NAD+ <=> 3-(4-Hydroxyphenyl)pyruvate + CO2 + NADH + H+ (R01728, EC 1.3.1.12). Catalysed by prephenate dehydrogenase: BLBBOR_342.
(3) 3-(4-Hydroxyphenyl)pyruvate <=> L-Tyrosine. L-Tyrosine + 2-Oxoglutarate <=> 3-(4-Hydroxyphenyl)pyruvate + L-Glutamate (R00734, EC 2.6.1.1, 2.6.1.9). Catalysed by aspartate aminotransferase: BLBBOR_354; histidinol-phosphate aminotransferase: BLBBOR_431.

[Further reactions]
  L-Arogenate => L-Phenylalanine. L-Arogenate <=> L-Phenylalanine + H2O + CO2 (R00691, EC 4.2.1.51). Catalysed by prephenate dehydratase: BLBBOR_340.
  Indoleglycerol phosphate <=> Indole. Indoleglycerol phosphate <=> Indole + D-Glyceraldehyde 3-phosphate (R02340, EC 4.2.1.20). Catalysed by tryptophan synthase alpha chain: BLBBOR_422; tryptophan synthase beta chain: BLBBOR_421.
  Indole => L-Tryptophan. L-Serine + Indole <=> L-Tryptophan + H2O (R00674, EC 4.2.1.20). Catalysed by tryptophan synthase alpha chain: BLBBOR_422; tryptophan synthase beta chain: BLBBOR_421.

This pathway is Phenylalanine, tyrosine and tryptophan biosynthesis - Blattabacterium sp. (Blatta orientalis).
KEGG pathway bbq00400
Class: Metabolism > Amino acid metabolism

[Modules complete in this genome]
  Tryptophan biosynthesis, chorismate => tryptophan (M00023)
